# ABC transporters - Diaphorobacter sp. JS3050
KEGG pathway dij02010
Organism: Diaphorobacter sp. JS3050 (Prokaryotes > Bacteria > Betaproteobacteria > Diaphorobacter)
The steps and any description are KEGG's general ones. This genome's genes are matched to them by orthology.
Only part of this genome's gene assignments is listed here.
Class: Environmental Information Processing > Membrane transport

Interactions and regulation (reference wiring, genes placed by orthology)
- Key: -> activation, -| inhibition, => induced expression, =| repressed expression, --- binding, -+- dissociation, ..> indirect effect, -/- lost interaction, ... state change.
- Sulfate/Thiosulfate is linked to the complex of HND92_08425 [cysA] + cysW + cysT + HND92_08410 [cysP] (relation type not given)
- Orthophosphate is linked to the complex of pstB + pstA + pstC + pstS (relation type not given)
- Tungstate is linked to the complex of HND92_13695 [tupC] + HND92_13700 [tupB] + HND92_13690 [tupA] (relation type not given)
- Nitrate/Nitrite/Cyanate is linked to the complex of HND92_12675 [nrtC] + ntrB + HND92_12665 [nrtA] (relation type not given)
- Orthophosphoric monoester is linked to the complex of phnC/HND92_11490 [phnC] + phnE + phnD/HND92_11485 [phnD] (relation type not given)
- Lipopolysaccharide is linked to the complex of HND92_03165 [wzt] + HND92_03160 [wzm] (relation type not given)
- L-Glutamate/L-Aspartate is linked to the complex of HND92_04295 [gltL] + HND92_04285 [gltJ] + HND92_04290 [gltK] + HND92_04280 [gltI] (relation type not given)
- Lipo-oligosaccharide is linked to the complex of HND92_16645 [nodI] + HND92_16650 [nodJ] (relation type not given)
- Fe3+ is linked to the complex of HND92_15975 [afuB] + HND92_12050 [afuA] (relation type not given)
- Molybdate is linked to the complex of modC + modB + modA/HND92_13685 [modA] (relation type not given)
- Lipoprotein is linked to the complex of lolD + HND92_15210 [lolC_E_F] (relation type not given)
- Lipopolysaccharide is linked to the complex of lptB + lptG/HND92_13415 [lptG] + lptF/HND92_13410 [lptF] (relation type not given)
- Heme is linked to HND92_05770 [ccmA] (relation type not given)
- Betaine/Choline/L-Proline is linked to the complex of proV + proW + proX (relation type not given)
- L-Valine/L-Leucine/L-Isoleucine is linked to the complex of HND92_00915 [livF] group (HND92_00915 [livF], HND92_02760 [livF], HND92_11525 [livF], HND92_13655 [livF], HND92_14350 [livF], HND92_14865 [livF]) + livG group (livG, HND92_00910 [livG], HND92_02780 [livG], HND92_11530 [livG], HND92_13660 [livG], HND92_14870 [livG]) + HND92_02770 [livM] group (HND92_02770 [livM], HND92_11535 [livM], HND92_13640 [livM], HND92_14340 [livM], HND92_14875 [livM]) + livH group (livH, HND92_00905 [livH], HND92_11540 [livH], HND92_13645 [livH], HND92_14880 [livH]) + HND92_00460 [livK] group (HND92_00460 [livK], HND92_00900 [livK], HND92_02765 [livK], HND92_10625 [livK], HND92_11545 [livK], HND92_12610 [livK], HND92_12655 [livK], HND92_13650 [livK], HND92_14330 [livK], HND92_16395 [livK]) (relation type not given)
- D-Methionine is linked to the complex of HND92_08375 [metN] + HND92_08380 [metI] + HND92_08390 [metQ]/HND92_13860 [metQ] (relation type not given)
- Phospholipid is linked to the complex of HND92_01275 [mlaF]/HND92_04930 [mlaF] + mlaE/HND92_01270 [mlaE]/HND92_07145 [mlaE] + HND92_04950 [mlaC] + mlaD/HND92_01280 [mlaD]/HND92_07150 [mlaD] + HND92_04955 [mlaB] (relation type not given)
- Adenosine/Inosine/Uridine is linked to the complex of HND92_13540 [bmpA] + HND92_13550 [nupC] + HND92_13560 [nupA] + HND92_13555 [nupB] (relation type not given)
- Biotin is linked to the complex of HND92_08500 [bioN] + HND92_08495 [bioM] + HND92_08505 [bioY] (relation type not given)
- Biotin is linked to HND92_08505 [bioY] (relation type not given)
- sn-Glycerol 3-phosphate is linked to the complex of HND92_05300 [ugpC]/HND92_14600 [ugpC] + ugpE/HND92_14585 [ugpE] + ugpA/HND92_14590 [ugpA] + ugpB/HND92_14595 [ugpB] (relation type not given)
- Glycerol is linked to the complex of HND92_02350 [glpS] + HND92_02365 [glpQ] + HND92_02360 [glpP] + HND92_02375 [glpV] + HND92_02355 [glpT] (relation type not given)

Genes
- HND92_00910: ABC transporter ATP-binding protein [K01995]
- HND92_02780: ABC transporter ATP-binding protein [K01995]
- HND92_11530: ABC transporter ATP-binding protein [K01995]
- HND92_13660: ABC transporter ATP-binding protein [K01995]
- livG (HND92_14345): (GenBank) high-affinity branched-chain amino acid ABC transporter ATP-binding protein LivG [K01995]
- HND92_14870: ABC transporter ATP-binding protein [K01995]
- HND92_00915: ABC transporter ATP-binding protein [K01996]
- HND92_02760: ABC transporter ATP-binding protein [K01996]
- HND92_11525: ABC transporter ATP-binding protein [K01996]
- HND92_13655: ABC transporter ATP-binding protein [K01996]
- HND92_14350: ABC transporter ATP-binding protein [K01996]
- HND92_14865: ABC transporter ATP-binding protein [K01996]
- HND92_00905: ABC transporter permease [K01997]
- HND92_11540: branched-chain amino acid ABC transporter permease [K01997]
- HND92_13645: branched-chain amino acid ABC transporter permease [K01997]
- livH (HND92_14335): (GenBank) high-affinity branched-chain amino acid ABC transporter permease LivH [K01997]
- HND92_14880: branched-chain amino acid ABC transporter permease [K01997]
- HND92_02770: branched-chain amino acid ABC transporter permease [K01998]
- HND92_11535: branched-chain amino acid ABC transporter permease [K01998]
- HND92_13640: branched-chain amino acid ABC transporter permease [K01998]
- HND92_14340: high-affinity branched-chain amino acid ABC transporter permease LivM [K01998]
- HND92_14875: ABC transporter ATP-binding protein [K01998]
- HND92_00460: ABC transporter substrate-binding protein [K01999]
- HND92_00900: ABC transporter substrate-binding protein [K01999]
- HND92_02765: ABC transporter substrate-binding protein [K01999]
- HND92_10625: branched-chain amino acid ABC transporter substrate-binding protein [K01999]
- HND92_11545: branched-chain amino acid ABC transporter substrate-binding protein [K01999]
- HND92_12610: branched-chain amino acid ABC transporter substrate-binding protein [K01999]
- HND92_12655: branched-chain amino acid ABC transporter substrate-binding protein [K01999]
- HND92_13650: ABC transporter substrate-binding protein [K01999]
- HND92_14330: branched-chain amino acid ABC transporter substrate-binding protein [K01999]
- HND92_16395: ABC transporter substrate-binding protein [K01999]
- proV (HND92_06175): (GenBank) glycine betaine\/L-proline ABC transporter ATP-binding protein ProV [K02000; EC 7.6.2.9]
- proW (HND92_06170): (GenBank) glycine betaine\/L-proline ABC transporter permease ProW [K02001]
- proX (HND92_06160): (GenBank) glycine betaine\/L-proline ABC transporter substrate-binding protein ProX [K02002]
- HND92_15975: iron ABC transporter permease [K02011]
- HND92_12050: extracellular solute-binding protein [K02012]
- modC (HND92_13680): (GenBank) molybdenum ABC transporter ATP-binding protein [K02017; EC 7.3.2.5]
- modB (HND92_13675): (GenBank) molybdate ABC transporter permease subunit [K02018]
- modA (HND92_13670): (GenBank) molybdate ABC transporter substrate-binding protein [K02020]
- HND92_13685: molybdate ABC transporter substrate-binding protein [K02020]
- pstB (HND92_08250): (GenBank) phosphate ABC transporter ATP-binding protein PstB [K02036; EC 7.3.2.1]
- pstC (HND92_08240): (GenBank) phosphate ABC transporter permease subunit PstC [K02037]
- pstA (HND92_08245): (GenBank) phosphate ABC transporter permease PstA [K02038]
- pstS (HND92_08235): (GenBank) phosphate ABC transporter substrate-binding protein PstS [K02040]
- pstS (HND92_15505): (GenBank) phosphate ABC transporter substrate-binding protein PstS [K02040]
- phnC (HND92_07950): (GenBank) phosphonate ABC transporter ATP-binding protein [K02041; EC 7.3.2.2]
- HND92_11490: phosphonate ABC transporter ATP-binding protein [K02041; EC 7.3.2.2]
- phnE (HND92_07940): (GenBank) phosphonate ABC transporter, permease protein PhnE [K02042]
- phnD (HND92_07945): (GenBank) phosphate\/phosphite\/phosphonate ABC transporter substrate-binding protein [K02044]
- HND92_11485: putative selenate ABC transporter substrate-binding protein [K02044]
- HND92_08425: sulfate ABC transporter ATP-binding protein [K02045; EC 7.3.2.3]
- cysT (HND92_08415): (GenBank) sulfate ABC transporter permease subunit CysT [K02046]
- cysW (HND92_08420): (GenBank) sulfate ABC transporter permease subunit CysW [K02047]
- HND92_08410: sulfate ABC transporter substrate-binding protein [K02048]
- HND92_01275: ATP-binding cassette domain-containing protein [K02065]
- HND92_04930: ABC transporter ATP-binding protein [K02065]
- HND92_01270: ABC transporter permease [K02066]
- mlaE (HND92_04935): (GenBank) lipid asymmetry maintenance ABC transporter permease subunit MlaE [K02066]
- HND92_07145: ABC transporter permease [K02066]
- HND92_01280: MCE family protein [K02067]
- mlaD (HND92_04940): (GenBank) outer membrane lipid asymmetry maintenance protein MlaD [K02067]
- HND92_07150: MCE family protein [K02067]
- HND92_08375: methionine ABC transporter ATP-binding protein [K02071]
- HND92_08380: ABC transporter permease [K02072]
- HND92_08390: MetQ\/NlpA family ABC transporter substrate-binding protein [K02073]
- HND92_13860: ABC transporter substrate-binding protein [K02073]
- HND92_05770: ATP-binding cassette domain-containing protein [K02193; EC 7.6.2.5]
- HND92_08505: BioY family transporter [K03523]
- HND92_13690: extracellular solute-binding protein [K05772]
- HND92_13700: ABC transporter permease [K05773]
- ugpB (HND92_05315): (GenBank) sn-glycerol-3-phosphate ABC transporter substrate-binding protein UgpB [K05813]
- HND92_14595: ABC transporter substrate-binding protein [K05813]
- ugpA (HND92_05310): (GenBank) sn-glycerol-3-phosphate ABC transporter permease UgpA [K05814]
- HND92_14590: sugar ABC transporter permease [K05814]
- ugpE (HND92_05305): (GenBank) sn-glycerol-3-phosphate ABC transporter permease UgpE [K05815]
- HND92_14585: carbohydrate ABC transporter permease [K05815]
- HND92_05300: sn-glycerol-3-phosphate import ATP-binding protein UgpC [K05816; EC 7.6.2.10]
- HND92_14600: ABC transporter ATP-binding protein [K05816; EC 7.6.2.10]
- HND92_13695: phosphate ABC transporter ATP-binding protein [K06857; EC 7.3.2.6]
- lptB (HND92_01760): (GenBank) LPS export ABC transporter ATP-binding protein [K06861; EC 7.5.2.5]
- lptF (HND92_10645): (GenBank) LPS export ABC transporter permease LptF [K07091]
- HND92_13410: YjgP\/YjgQ family permease [K07091]
- HND92_04955: STAS domain-containing protein [K07122]
- HND92_04950: ABC transporter substrate-binding protein [K07323]
- HND92_13540: BMP family ABC transporter substrate-binding protein [K07335]
- HND92_03160: ABC transporter permease [K09690]
- HND92_03165: ATP-binding cassette domain-containing protein [K09691; EC 7.5.2.14]
- HND92_16650: ABC transporter permease [K09694]
- HND92_16645: ATP-binding cassette domain-containing protein [K09695]
- HND92_15210: lipoprotein-releasing ABC transporter permease subunit [K09808]
- lolD (HND92_15205): (GenBank) lipoprotein-releasing ABC transporter ATP-binding protein LolD [K09810; EC 7.6.2.-]
- HND92_04280: transporter substrate-binding domain-containing protein [K10001]
- HND92_04290: amino acid ABC transporter permease [K10002]
- HND92_04285: amino acid ABC transporter permease [K10003]
- HND92_04295: amino acid ABC transporter ATP-binding protein [K10004; EC 7.4.2.1]
- msbA (HND92_11330): (GenBank) lipid A export permease\/ATP-binding protein MsbA [K11085; EC 7.5.2.6]
- lptG (HND92_10650): (GenBank) LPS export ABC transporter permease LptG [K11720]
- HND92_13415: LptF\/LptG family permease [K11720]
- HND92_04135: type I secretion system permease\/ATPase [K12536]
- HND92_04140: type I secretion system permease\/ATPase [K12536]
- HND92_10975: ABC transporter substrate-binding protein [K13893]
- HND92_10970: ABC transporter permease subunit [K13894]
- HND92_10965: ABC transporter permease [K13895]
- HND92_10960: ABC transporter ATP-binding protein [K13896]
- HND92_12665: ABC transporter substrate-binding protein [K15576]
- ntrB (HND92_12670): (GenBank) nitrate ABC transporter permease [K15577]
- HND92_12675: ABC transporter ATP-binding protein [K15578; EC 7.3.2.4]
- HND92_08500: energy-coupling factor transporter transmembrane protein EcfT [K16783]
- HND92_08495: ABC transporter ATP-binding protein [K16784; EC 7.6.2.-]
- HND92_02375: carbohydrate ABC transporter substrate-binding protein [K17321]
- HND92_02360: sugar ABC transporter permease [K17322]
- HND92_02365: carbohydrate ABC transporter permease [K17323]
- HND92_02350: ABC transporter ATP-binding protein [K17324]
- HND92_02355: ABC transporter ATP-binding protein [K17325]
- HND92_09210: ABC transporter ATP-binding protein [K18893]
- HND92_06550: ABC transporter ATP-binding protein [K19340]
- HND92_06545: ABC transporter permease [K19341]
- HND92_11005: sulfate ABC transporter substrate-binding protein [K23163]
- HND92_13555: ABC transporter permease [K23535]
- HND92_13550: ABC transporter permease [K23536]
- HND92_13560: ABC transporter ATP-binding protein [K23537]
- HND92_04235: ABC transporter ATP-binding protein\/permease [K24821]
